Pathway: Carbon fixation in photosynthetic organisms - Helicobacter pylori BM012A
KEGG pathway heb00710
Organism: Helicobacter pylori BM012A (Prokaryotes > Bacteria > Campylobacterota > Helicobacter)
The steps and any description are KEGG's general ones. This genome's genes are matched to them by orthology.
Class: Metabolism > Energy metabolism

## Reductive pentose phosphate cycle (Calvin cycle) (module M00165, partly present)
1. CO2 + D-Ribulose 1,5-bisphosphate => 3-Phospho-D-glycerate. Reaction R00024. No gene is listed for this step.
2. 3-Phospho-D-glycerate => 3-Phospho-D-glyceroyl phosphate. ATP + 3-Phospho-D-glycerate <=> ADP + 3-Phospho-D-glyceroyl phosphate (R01512, EC 2.7.2.3). Catalysed by phosphoglycerate kinase: U063_0263.
3. 3-Phospho-D-glyceroyl phosphate => D-Glyceraldehyde 3-phosphate. D-Glyceraldehyde 3-phosphate + Orthophosphate + NAD+ <=> 3-Phospho-D-glyceroyl phosphate + NADH + H+ (R01061, EC 1.2.1.12). Catalysed by glyceraldehyde 3-phosphate dehydrogenase (phosphorylating): U063_0262, U063_0755.
4. D-Glyceraldehyde 3-phosphate <=> Glycerone phosphate (R01015, EC 5.3.1.1). Catalysed by triosephosphate isomerase (TIM): U063_0534.
5. D-Glyceraldehyde 3-phosphate + Glycerone phosphate => D-Fructose 1,6-bisphosphate. D-Fructose 1,6-bisphosphate <=> Glycerone phosphate + D-Glyceraldehyde 3-phosphate (R01068, EC 4.1.2.13). Catalysed by fructose-bisphosphate aldolase, class II: U063_0514.
6. D-Fructose 1,6-bisphosphate => D-Fructose 6-phosphate. D-Fructose 1,6-bisphosphate + H2O <=> D-Fructose 6-phosphate + Orthophosphate (R00762, EC 3.1.3.11). Catalysed by fructose-1,6-bisphosphatase I: U063_1571.
7. D-Fructose 6-phosphate + D-Glyceraldehyde 3-phosphate <=> D-Erythrose 4-phosphate + D-Xylulose 5-phosphate (R01067, EC 2.2.1.1). Catalysed by transketolase: U063_1292.
8. D-Erythrose 4-phosphate + Glycerone phosphate => Sedoheptulose 1,7-bisphosphate. Sedoheptulose 1,7-bisphosphate <=> Glycerone phosphate + D-Erythrose 4-phosphate (R01829, EC 4.1.2.13). Catalysed by fructose-bisphosphate aldolase, class II: U063_0514.
9. From the product of step 7: D-Erythrose 4-phosphate + D-Fructose 6-phosphate => Sedoheptulose 7-phosphate + D-Glyceraldehyde 3-phosphate. Sedoheptulose 7-phosphate + D-Glyceraldehyde 3-phosphate <=> D-Erythrose 4-phosphate + D-Fructose 6-phosphate (R08575, EC 2.2.1.2). Catalysed by transaldolase: U063_1517.
10. From the product of step 8: Sedoheptulose 1,7-bisphosphate => Sedoheptulose 7-phosphate. Reaction R01845. No gene is listed for this step.
11. Sedoheptulose 7-phosphate + D-Glyceraldehyde 3-phosphate <=> D-Ribose 5-phosphate + D-Xylulose 5-phosphate (R01641, EC 2.2.1.1). Catalysed by transketolase: U063_1292.
12. D-Ribose 5-phosphate <=> D-Ribulose 5-phosphate (R01056, EC 5.3.1.6). Catalysed by ribose 5-phosphate isomerase B: U063_0879.
13. From the product of step 11: D-Xylulose 5-phosphate => D-Ribulose 5-phosphate. D-Ribulose 5-phosphate <=> D-Xylulose 5-phosphate (R01529, EC 5.1.3.1). Catalysed by ribulose-phosphate 3-epimerase: U063_1570.
14. D-Ribulose 5-phosphate => D-Ribulose 1,5-bisphosphate. Reaction R01523. No gene is listed for this step.
